One subsystem of azo_vine (PNNL-CompBio/CONCERTO), a genome-scale metabolic model of an organism or community that the file does not name: 5 reactions and 10 genes.

1. Flavodoxin reductase (NADPH), EC 1.19.1.1, 1.19.1.
   H+ + NADPH + Flavodoxin (oxidized) - obsolete → NADP+ + Flavodoxin (reduced) - obsolete  (cytosol)
   Genes: (Avin_07740 and Avin_01710) or Avin_32110

2. Adenosine 5'-phosphosulfate reductase;, EC 1.8.4.10
   Reduced thioredoxin + Adenosine 5'-phosphosulfate ⇌ 2 H+ + Sulfite + Oxidized thioredoxin + AMP  (cytosol)
   Genes: Avin_23150

3. Succinyl:D-lactate coenzyme A transferase
   D-Lactate + Succinyl-CoA ⇌ Succinate + Lactoyl-CoA  (cytosol)
   Genes: Avin_16440 or Avin_16700 or Avin_18740

4. Diploptene adenosyltransferase and reductase
   H+ + 2 Flavodoxin reduced + S-Adenosyl-L-methionine + Diploptene ⇌ L-Methionine + 2 Flavodoxin semi oxidized + Adenosylhopane  (cytosol)
   Genes: Avin_20630

5. Selenocysteine lyase (nadph)
   NADPH + Selenocysteine → NADP+ + L-Alanine + Selenide  (cytosol)
   Genes: Avin_16690 or Avin_21000

Subsystem: heterotroph specific subsystems